# Biosynthesis of unsaturated fatty acids - Burkholderia mallei SAVP1
KEGG pathway bmv01040
Organism: Burkholderia mallei SAVP1 (Prokaryotes > Bacteria > Betaproteobacteria > Burkholderia)
Projected from a reference pathway through KEGG orthologs, so not all of it need apply to this organism.
Class: Metabolism > Lipid metabolism

## Reactions
- Palmitoyl-CoA => Hexadecanoic acid. Palmitoyl-CoA + H2O <=> CoA + Hexadecanoic acid (R01274, EC 3.1.2.2, 3.1.2.-). Catalysed by acyl-CoA thioesterase I: BMASAVP1_A1944; acyl-CoA thioesterase: BMASAVP1_A2742.
- Stearoyl-CoA => Oleoyl-CoA. Stearoyl-CoA + 2 Ferrocytochrome b5 + Oxygen + 2 H+ <=> Oleoyl-CoA + 2 Ferricytochrome b5 + 2 H2O (R02222, EC 1.14.19.1). Catalysed by stearoyl-CoA desaturase (Delta-9 desaturase): BMASAVP1_A2653.
- Palmitoyl-CoA => Palmitoleoyl-CoA. Palmitoyl-CoA + 2 Ferrocytochrome b5 + Oxygen + 2 H+ <=> Palmitoleoyl-CoA + 2 Ferricytochrome b5 + 2 H2O (R12173, EC 1.14.19.1). Catalysed by stearoyl-CoA desaturase (Delta-9 desaturase): BMASAVP1_A2653.
